Folate biosynthesis in Wigglesworthia glossinidia endosymbiont of Glossina morsitans morsitans (Yale colony)
Subsystem of Path2Models BMID000000141651, a genome-scale metabolic model of Wigglesworthia glossinidia endosymbiont of Glossina morsitans morsitans (Yale colony). It holds 21 reactions and 17 genes.
The model assigns no subsystems; reactions are grouped by the KEGG pathway of their KEGG reaction, so a group may be only a fragment of its pathway. Arrows are two-way because the pipeline did not curate directions.

- H(+) + NADH(2-) + folate <=> dihydrofolate(2-) + NAD(+) in the intracellular. dihydrofolate:NAD+ oxidoreductase (EC 1.5.1.3), encoded by WIGMOR_0024.
- H(+) + NADH(2-) + dihydrofolate(2-) <=> (6S)-5,6,7,8-tetrahydrofolate + NAD(+) in the intracellular. 5,6,7,8-tetrahydrofolate:NAD+ oxidoreductase (EC 1.5.1.3), encoded by WIGMOR_0024.
- 2 H(+) + 2 NADH(2-) + folate <=> (6S)-5,6,7,8-tetrahydrofolate + 2 NAD(+) in the intracellular. 5,6,7,8-tetrahydrofolate:NAD+ oxidoreductase (EC 1.5.1.3), encoded by WIGMOR_0024.
- H(+) + dihydrofolate(2-) + NADPH <=> NADP(+) + (6S)-5,6,7,8-tetrahydrofolate in the intracellular. 5,6,7,8-tetrahydrofolate:NADP+ oxidoreductase (EC 1.5.1.3), encoded by WIGMOR_0024 or MetaCyc_GJU3_24_MONOMER.
- H(+) + NADPH + folate <=> dihydrofolate(2-) + NADP(+) in the intracellular. dihydrofolate:NADP+ oxidoreductase (EC 1.5.1.3), encoded by WIGMOR_0024.
- H(+) + dihydrofolate(2-) + ADP + phosphate <=> ATP + L-glutamate + 7,8-dihydropteroate in the intracellular. 7,8-dihydropteroate:L-glutamate ligase (ADP-forming) (EC 6.3.2.12, 6.3.2.17), encoded by WIGMOR_0462 or MetaCyc_GJU3_463_MONOMER.
- 2-Amino-4-hydroxy-6-hydroxymethyl-7,8-dihydropteridine diphosphate + 4-aminobenzoate <=> diphosphate(3-) + 7,8-dihydropteroate in the intracellular. 2-amino-4-hydroxy-6-hydroxymethyl-7,8-dihydropteridine-diphosphate:4-aminobenzoate 2-amino-4-hydroxydihydropteridine-6-methenyltransferase (EC 2.5.1.15), encoded by WIGMOR_0554 or MetaCyc_GJU3_555_MONOMER.
- H2O + 7,8-dihydropteroate <=> 4-aminobenzoate + 2-amino-6-(hydroxymethyl)-7,8-dihydropteridin-4-ol in the intracellular. 2-amino-4-hydroxy-6-hydroxymethyl-7,8-dihydropteridine:4-aminobenzoate 2-amino-4-hydroxydihydropteridine-6-methenyltransferase (EC 2.5.1.15), encoded by WIGMOR_0554.
- H(+) + 2-Amino-4-hydroxy-6-hydroxymethyl-7,8-dihydropteridine diphosphate + AMP <=> ATP + 2-amino-6-(hydroxymethyl)-7,8-dihydropteridin-4-ol in the intracellular. ATP:2-amino-4-hydroxy-6-hydroxymethyl-7,8-dihydropteridine 6'-pyrophosphotransferase (EC 2.7.6.3), encoded by WIGMOR_0514 or MetaCyc_GJU3_515_MONOMER.
- 7,8-dihydroneopterin <=> glycolaldehyde + 2-amino-6-(hydroxymethyl)-7,8-dihydropteridin-4-ol in the intracellular. 2-amino-4-hydroxy-6-(D-erythro-1,2,3-trihydroxypropyl)-7,8-dihydropteridine glycolaldehyde-lyase (EC 4.1.2.25), encoded by WIGMOR_0285 or MetaCyc_GJU3_286_MONOMER.
- H(+) + pyruvate + 4-aminobenzoate <=> 4-amino-4-deoxychorismate(1-) in the intracellular. 4-amino-4-deoxychorismate pyruvate-lyase (EC 4.1.3.38), encoded by WIGMOR_0098 or MetaCyc_GJU3_98_MONOMER or MetaCyc_GJU3_99_MONOMER.
- chorismate(2-) + L-glutamine zwitterion <=> 4-amino-4-deoxychorismate(1-) + L-glutamate in the intracellular. chorismate:L-glutamine aminotransferase (EC 2.6.1.85), encoded by WIGMOR_0113 or MetaCyc_GJU3_29_MONOMER or MetaCyc_GJU3_113_MONOMER.
- Tetrahydrofolyl-[Glu](n) + ATP + L-glutamate <=> Tetrahydrofolyl-[Glu](n) + ADP + phosphate in the intracellular. Tetrahydrofolyl-[Glu](n):L-glutamate gamma-ligase (ADP-forming) (EC 6.3.2.17), encoded by WIGMOR_0462.
- ATP + (6S)-5,6,7,8-tetrahydrofolate + L-glutamate <=> a tetrahydrofolate-glutamate + ADP + phosphate in the intracellular. Tetrahydrofolate:L-glutamate gamma-ligase (ADP-forming) (EC 6.3.2.17), encoded by WIGMOR_0462.
- H2O + 7,8-dihydroneopterin 3'-triphosphate(4-) <=> H(+) + diphosphate(3-) + 7,8-dihydroneopterin 3'-phosphate(2-) in the intracellular. R04638 (EC 3.6.1.-, 3.6.1.n4), no gene assigned.
- phosphate + 7,8-dihydroneopterin <=> 7,8-dihydroneopterin 3'-phosphate(2-) + H2O in the intracellular. R04621 (EC 3.6.1.-), no gene assigned.
- 2 H(+) + 2 NADPH + folate <=> 2 NADP(+) + (6S)-5,6,7,8-tetrahydrofolate in the intracellular. 5,6,7,8-tetrahydrofolate:NADP+ oxidoreductase (EC 1.5.1.3), encoded by WIGMOR_0024.
- H(+) + H2O + 7,8-dihydroneopterin 3'-triphosphate(4-) <=> 2,5-Diamino-6-(5'-triphosphoryl-3',4'-trihydroxy-2'-oxopentyl)- amino-4-oxopyrimidine in the intracellular. 2-Amino-4-hydroxy-6-(erythro-1,2,3-trihydroxypropyl) dihydropteridine triphosphate hydrolase (EC 3.5.4.16), encoded by WIGMOR_0453.
- H(+) + triaminopyrimidine triphosphate <=> 2,5-Diamino-6-(5'-triphosphoryl-3',4'-trihydroxy-2'-oxopentyl)- amino-4-oxopyrimidine in the intracellular. 2,5-Diaminopyrimidine nucleoside triphosphate mutase (EC 3.5.4.16), encoded by WIGMOR_0453.
- H(+) + H2O + GTP <=> Formamidopyrimidine nucleoside triphosphate in the intracellular. GTP 8,9-hydrolase (EC 3.5.4.16), encoded by WIGMOR_0453.
- H2O + Formamidopyrimidine nucleoside triphosphate <=> 2 H(+) + formate + triaminopyrimidine triphosphate in the intracellular. formamidopyrimidine nucleoside triphosphate amidohydrolase (EC 3.5.4.16), encoded by WIGMOR_0453.

Genes: WIGMOR_0024, MetaCyc_GJU3_24_MONOMER, WIGMOR_0113, MetaCyc_GJU3_29_MONOMER, MetaCyc_GJU3_113_MONOMER, WIGMOR_0098, MetaCyc_GJU3_98_MONOMER, MetaCyc_GJU3_99_MONOMER, WIGMOR_0462, MetaCyc_GJU3_463_MONOMER, WIGMOR_0554, MetaCyc_GJU3_555_MONOMER, WIGMOR_0514, MetaCyc_GJU3_515_MONOMER, WIGMOR_0285, MetaCyc_GJU3_286_MONOMER, WIGMOR_0453